Tyrosine metabolism in Staphylococcus aureus M0235
Subsystem of AGORA2 Staphylococcus aureus M0235, a genome-scale metabolic model of Staphylococcus aureus M0235, version 2.01. It holds 3 reactions and 4 genes.

- NAD+ + Prephenate => 3-(4-hydroxyphenyl)pyruvate + CO2 + NADH in the cytosol. prephenate dehydrogenase (EC 1.3.1.12), encoded by 1158517.3.1849_15.peg. MetaNetX MNXR4402.
- 2-Oxoglutarate + L-tyrosine <=> 3-(4-hydroxyphenyl)pyruvate + L-glutamate in the cytosol. Tyrosine Transaminase (EC 2.6.1.1, 2.6.1.5, 2.6.1.57, 2.6.1.9), encoded by 1158517.3.1233_17.peg or 1158517.3.2417_21.peg. KEGG R00734; MetaNetX MNXR105000.
- NADP+ + Prephenate => 3-(4-hydroxyphenyl)pyruvate + CO2 + NADPH in the cytosol. PrephenateNADP+ oxidoreductase(decarboxylating) (EC 1.3.1.13), encoded by UGI_RS13200. MetaNetX MNXR4403.

Genes: 1158517.3.1849_15.peg, UGI_RS13200, 1158517.3.1233_17.peg, 1158517.3.2417_21.peg